Reactions with no subsystem in Anaerotignum lactatifermentans (metagenomic species pangenome msp_0242) (part 1 of 3)
Subsystem of Gut microbiome atlas model msp_0242, a genome-scale metabolic model of Anaerotignum lactatifermentans (metagenomic species pangenome msp_0242). It holds 492 reactions.

1. Triphosphate phosphohydrolase, EC 3.6.1.25, 3.6.1.1
   Phosphate + PPi → H2O + Triphosphate  (cytosol)

2. ATP:polyphosphate phosphotransferase, EC 2.7.4.1
   ADP + H+ + Triphosphate → ATP + PPi  (cytosol)

3. adenylate kinase (Inorganic triphosphate), EC 2.7.4.3
   AMP + H+ + Triphosphate ⇌ ADP + PPi  (cytosol)

4. 2,3-Diaminopropionate ammonia-lyase, EC 4.3.1.15
   H2O + H+ + 2,3-Diaminopropionate → 2 NH3 + Pyruvate  (cytosol)

5. Cystathionine L-homocysteine-lyase (deaminating), EC 4.4.1.8
   H2O + Cystathionine ⇌ NH3 + Pyruvate + Homocysteine  (cytosol)

6. pyruvate:[dihydrolipoyllysine-residue, EC 1.2.4.1
   Pyruvate + H+ + Lipoamide → CO2 + S-Acetyldihydrolipoamide  (cytosol)

7. L-2,4-Diaminobutanoate:pyruvate aminotransferase, EC 2.6.1.46
   Pyruvate + L-2,4-Diaminobutyrate ⇌ L-Alanine + L-Aspartate4-semialdehyde  (cytosol)

8. N-Acetylmuramoyl-Ala amidohydrolase, EC 3.5.1.28
   H2O + N-Acetylmuramoyl-Ala ⇌ L-Alanine + N-Acetyl-D-muramoate  (cytosol)

9. N-Acetylmuramoyl-Ala amidohydrolase, EC 3.5.1.28
   H2O + N-Acetylmuramoyl-Ala ⇌ L-Alanine + N-Acetylmuramate  (cytosol)

10. Biomass_Bacteria
   54.613 H2O + 59.98 ATP + 0.001787 NAD + 4.5e-05 NADH + 0.000335 NADPH + 0.000112 NADP + 0.000168 CoA + 0.01128 NH3 + 0.000223 FAD + 0.000223 Pyridoxal phosphate + 0.000223 S-Adenosyl-L-methionine + 0.000279 Acetyl-CoA + 0.2557 L-Glutamate + 0.000223 Heme + 0.003008 Mn2+ + 0.5953 Glycine + 0.003008 Zn2+ + 0.4991 L-Alanine + 0.2091 GTP + 0.3334 L-Lysine + 0.2342 L-Aspartate + 0.000223 GSH + 0.00376 Sulfate + 0.2874 L-Arginine + 0.1298 CTP + 0.2557 L-Glutamine + 0.2097 L-Serine + 0.000223 TPP + 0.003008 Cu2+ + 0.1493 L-Methionine + 0.1401 UTP + 0.004512 Ca2+ + 0.05523 L-Tryptophan + 0.18 L-Phenylalanine + 0.134 L-Tyrosine + 3.1e-05 Malonyl-CoA + 9.8e-05 Succinyl-CoA + 0.08899 L-Cysteine + 0.000223 Tetrahydrofolate + 0.004512 Cl- + 0.4378 L-Leucine + 0.02481 dATP + 0.03327 Putrescine + 0.0921 L-Histidine + 0.000223 5-10-Methylenetetrahydrofolate + 0.2148 L-Proline + 0.2342 L-Asparagine + 0.003008 Co2+ + 0.4119 L-Valine + 0.2465 L-Threonine + 0.000223 10-Formyltetrahydrofolate + 0.000223 Chorismate + 0.000223 Riboflavin + 0.02561 dGTP + 0.007519 Mg + 0.006744 Spermidine + 0.2823 L-Isoleucine + 0.000223 5-Methyltetrahydrofolate + 0.02561 dCTP + 0.02481 TTP + 0.000223 Siroheme + 5.5e-05 Bactoprenyl diphosphate + 0.006767 Fe2+ + 0.006767 fe3 + 0.001345 two linked disacharide tripeptide murein units (uncrosslinked, middle of chain) + 0.000605 two disacharide linked murein units, tripeptide crosslinked tetrapeptide (A2pm->D-ala) (middle of chain) + 0.005381 two linked disacharide tetrapeptide murein units (uncrosslinked, middle of chain) + 0.005448 two disacharide linked murein units, tetrapeptide corsslinked tetrapeptide (A2pm->D-ala) (middle of chain) + 0.000673 three disacharide linked murein units (tetrapeptide crosslinked tetrapeptide (A2pm->D-ala) & tetrapeptide corsslinked tetrapeptide (A2pm->D-ala)) (middle of chain) → 59.81 ADP + 58.8062 Phosphate + 0.7498 PPi + 59.81 H+ + Biomass  (cytosol)

11. 2-Acetolactate pyruvate-lyase (carboxylating), EC 2.2.1.6
   TPP + ALCTT ⇌ Pyruvate + 2-Hydroxyethyl-ThPP  (cytosol)

12. (2S)-2-{[1-(R)-carboxyethyl]amino}pentanoate dehydrogenase (NAD+,, EC 1.5.1.28
   NADH + Pyruvate + H+ + L-Norvaline → H2O + NAD + (2S)-2-{[1-(R)-Carboxyethyl]amino}pentanoate  (cytosol)

13. rxn05938, EC 1.2.7.1
   CoA + Pyruvate + Oxidizedferredoxin → CO2 + Acetyl-CoA + H+ + Reducedferredoxin  (cytosol)

14. Acetyl-CoA:maltose O-acetyltransferase, EC 2.3.1.79
   Acetyl-CoA + Maltose → CoA + Acetyl-maltose  (cytosol)

15. Acetyl-CoA:kanamycin-B N6'-acetyltransferase, EC 2.3.1.82
   Acetyl-CoA + Bekanamycin → CoA + H+ + N6'-Acetylkanamycin-B  (cytosol)

16. dTDP-4-acetamido-4,6-dideoxy-D-glucose:2-oxoglutarate, EC 2.6.1.33
   CoA + 2-Oxoglutarate + H+ + dTDP-4-acetamido-4,6-dideoxy-D-glucose ⇌ Acetyl-CoA + L-Glutamate + dTDP-4-oxo-6-deoxy-D-glucose  (cytosol)

17. Acetyl-CoA:chloramphenicol O3-acetyltransferase, EC 2.3.1.28
   Acetyl-CoA + Chloramphenicol → CoA + Chloramphenicol 3-acetate  (cytosol)

18. Acyl-CoA:beta-D-galactoside 6-acetyltransferase, EC 2.3.1.18
   Acetyl-CoA + beta-D-Galactoside → CoA + 6-Acetyl-beta-D-galactoside  (cytosol)

19. Acetyl-CoA:carbon-dioxide ligase (ADP-forming), EC 6.4.1.2
   Acetyl-CoA + Carboxybiotin-carboxyl-carrier protein → Malonyl-CoA + Holo-[carboxylase]  (cytosol)

20. biotin-carboxyl-carrier-protein:carbon-dioxide ligase (ADP-forming), EC 6.3.4.14
   ATP + H2CO3 + Holo-[carboxylase] ⇌ ADP + Phosphate + H+ + Carboxybiotin-carboxyl-carrier protein  (cytosol)

21. D-glucose O-acetyltransferase, EC 2.3.1.79
   Acetyl-CoA + D-Glucose → CoA + 6-Acetyl-D-glucose  (cytosol)

22. Spermidine acetyltransferase (N8), EC 2.3.1.57
   Acetyl-CoA + Spermidine → CoA + H+ + N8-Acetylspermidine  (cytosol)

23. Spermidine acetyltransferase (spermine), EC 2.3.1.57
   2 Acetyl-CoA + Spermine → 2 CoA + 2 H+ + N1,N12-Diacetylspermine  (cytosol)

24. Acetyl-CoA:histone acetyltransferase, EC 2.3.1.48
   Acetyl-CoA + Histone-L-lysine → CoA + Acetylhistone  (cytosol)

25. acetyl-CoA:phosphinothricin N-acetyltransferase, EC 2.3.1.183
   Acetyl-CoA + Phosphinothricin ⇌ CoA + N-Acetylphinothricin  (cytosol)

26. 10-Formyltetrahydrofolate:L-glutamate ligase (ADP-forming), EC 6.3.2.12, 6.3.2.17
   ATP + L-Glutamate + 10-Formyltetrahydrofolate → ADP + Phosphate + H+ + 10-Formyl-THF-L-glutamate  (cytosol)

27. 10-Formyltetrahydrofolyl L-glutamate:L-glutamate gamma-ligase, EC 6.3.2.17
   ATP + L-Glutamate + 10-Formyl-THF-L-glutamate → ADP + Phosphate + H+ + 10-Formyl-THF-polyglutamate  (cytosol)

28. 4-Hydroxy-L-glutamate:2-oxoglutarate aminotransferase, EC 2.6.1.23, 2.6.1.1
   2-Oxoglutarate + 4-Hydroxy-L-glutamate ⇌ L-Glutamate + 4-Hydroxy-2-oxoglutarate  (cytosol)

29. L-Glutamate:ferredoxin oxidoreductase (transaminating), EC 1.4.7.1
   2 L-Glutamate + Oxidizedferredoxin ⇌ 2-Oxoglutarate + L-Glutamine + 2 H+ + Reducedferredoxin  (cytosol)

30. 2-oxoglutarate synthase (rev), EC 1.2.7.3
   CO2 + H+ + Succinyl-CoA + Reducedferredoxin ⇌ CoA + 2-Oxoglutarate + Oxidizedferredoxin  (cytosol)

31. glutamate synthase (F420)
   2-Oxoglutarate + L-Glutamine + coenzyme ferredoxin 420-2 (reduced) ⇌ 2 L-Glutamate + coenzyme ferredoxin 420-2 (oxidized)  (cytosol)

32. isopentenyl diphosphate isomerase (type3)
   NADPH + H+ + Isopentenyldiphosphate + coenzyme ferredoxin 420-2 (oxidized) ⇌ NADP + DMAPP + coenzyme ferredoxin 420-2 (reduced)  (cytosol)

33. rxn11732, EC 1.1.1.95
   NADH + 2-Oxoglutarate + H+ → NAD + 2-Hydroxyglutarate  (cytosol)

34. Reduced ferredoxin:H+ oxidoreductase, EC 1.12.7.2
   2 Oxidizedferredoxin + H2 → 2 H+ + 2 Reducedferredoxin  (cytosol)

35. Ferredoxin:NADP+ oxidoreductase, EC 1.18.1.2
   NADP + H+ + Reducedferredoxin ⇌ NADPH + Oxidizedferredoxin  (cytosol)

36. 2-oxobutanoate:ferredoxin 2-oxidoreductase (CoA-propionylating), EC 1.2.7.1, 1.2.7.2
   CoA + 2-Oxobutyrate + Oxidizedferredoxin ⇌ CO2 + H+ + Propionyl-CoA + Reducedferredoxin  (cytosol)

37. 3-(indol-3-yl)pyruvate:ferredoxin oxidoreductase, EC 1.2.7.8
   CO2 + H+ + S-2-(Indol-3-yl)acetyl-CoA + Reducedferredoxin → CoA + Indolepyruvate + Oxidizedferredoxin  (cytosol)

38. Phosphoenolpyruvate:protein-L-histidine N-pros-phosphotransferase, EC 2.7.3.9
   Pyruvate + H+ + Protein N-pros-phosphohistidine → Phosphoenolpyruvate + Protein histidine  (cytosol)

39. CTP:pyruvate O2-phosphotransferase, EC 2.7.1.40
   Phosphoenolpyruvate + CDP → Pyruvate + CTP  (cytosol)

40. PDH2, EC 1.2.7.1
   CoA + Pyruvate + FMN + H+ → CO2 + Acetyl-CoA + FMNH2  (cytosol)

41. TMDSf, EC 2.1.1.45
   5-10-Methylenetetrahydrofolate + dUMP + FMNH2 ⇌ FMN + Tetrahydrofolate + dTMP  (cytosol)

42. 5,6,7,8-Tetrahydrofolate:NAD+ oxidoreductase, EC 1.5.1.3
   NAD + Tetrahydrofolate → NADH + 3 H+ + Folate  (cytosol)

43. 5,6,7,8-Tetrahydrofolate:NADP+ oxidoreductase, EC 1.5.1.3
   NADP + Tetrahydrofolate → NADPH + 3 H+ + Folate  (cytosol)

44. rxn90004, EC 2.7.1.40
   Pyruvate + dCTP ⇌ Phosphoenolpyruvate + dCDP  (cytosol)

45. UTP:pyruvate O2-phosphotransferase, EC 2.7.1.40
   UDP + Phosphoenolpyruvate → Pyruvate + UTP  (cytosol)

46. rxn90005, EC 2.7.1.40
   Pyruvate + TTP ⇌ Phosphoenolpyruvate + dTDP  (cytosol)

47. ITP:pyruvate O2-phosphotransferase, EC 2.7.1.40
   Phosphoenolpyruvate + IDP → Pyruvate + ITP  (cytosol)

48. ITP:D-fructose-6-phosphate 1-phosphotransferase, EC 2.7.1.11
   ITP + D-fructose-6-phosphate → IDP + D-fructose-1,6-bisphosphate  (cytosol)

49. adentylate kinase (ITP), EC 2.7.4.3
   AMP + ITP ⇌ ADP + IDP  (cytosol)

50. ITP:Sedoheptulose 7-phosphate 1-phosphotransferase, EC 2.7.1.11
   ITP + Sedoheptulose7-phosphate → IDP + Sedoheptulose 1,7-bisphosphate  (cytosol)

51. UTP:D-fructose-6-phosphate 1-phosphotransferase, EC 2.7.1.11
   UTP + D-fructose-6-phosphate → UDP + D-fructose-1,6-bisphosphate  (cytosol)

52. UTP:Sedoheptulose 7-phosphate 1-phosphotransferase, EC 2.7.1.11
   UTP + Sedoheptulose7-phosphate → UDP + Sedoheptulose 1,7-bisphosphate  (cytosol)

53. UDP-N-acetylglucosamine diphosphorylase, EC 2.7.7.23
   UTP + N-Acetyl-D-glucosamine1-phosphate ⇌ PPi + UDP-N-acetyl-D-galactosamine  (cytosol)

54. UDP-N-acetyl-D-galactosamine pyrophosphohydrolase (periplasm), EC 3.6.1.45
   H2O + UDP-N-acetyl-D-galactosamine → UMP + N-Acetyl-D-galactosamine 1-phosphate  (cytosol)

55. UDPMurAc(oyl-L-Ala-D-gamma-Glu-L-Lys-D-Ala-D-Ala):undecaprenyl-, EC 2.7.8.13
   Undecaprenylphosphate + UDP-N-acetylmuramoyl-L-alanyl-D-glutamyl-L-lysyl-D-alanyl-D-alanine ⇌ UMP + N-acetylmuramoyl-L-alanyl-D-glutamyl-L-lysyl-D-alanyl-D-alanine-diphosphoundecaprenol  (cytosol)

56. UDP-N-acetylglucosamine-N-acetylmuramyl-(pentapeptide)pyrophosphoryl-undecaprenol N-acetylglucosamine transferase, EC 2.4.1.227
   UDP-N-acetylglucosamine + N-acetylmuramoyl-L-alanyl-D-glutamyl-L-lysyl-D-alanyl-D-alanine-diphosphoundecaprenol ⇌ UDP + Undecaprenyl-diphospho-N-acetylmuramoyl-(N-acetylglucosamine)-L-alanyl-D-glutamyl-L-lysyl-D-alanyl-D-alanine  (cytosol)

57. Undecaprenyl-diphospho-N-acetylmuramoyl-(N-acetylglucosamine)-, EC 6.3.1.2
   ATP + NH3 + Undecaprenyl-diphospho-N-acetylmuramoyl-(N-acetylglucosamine)-L-alanyl-D-glutamyl-L-lysyl-D-alanyl-D-alanine → ADP + Phosphate + H+ + Undecaprenyl-diphospho-N-acetylmuramoyl-(N-acetylglucosamine)-L-alanyl-D-glutaminyl-L-lysyl-D-alanyl-D-alanine  (cytosol)

58. N-acetyl-D-galactosamine 1-phosphatase (periplasm), EC 3.1.3.10
   H2O + N-Acetyl-D-galactosamine 1-phosphate → Phosphate + H+ + N-Acetyl-D-chondrosamine  (cytosol)

59. CTP:D-fructose-6-phosphate 1-phosphotransferase, EC 2.7.1.11
   CTP + D-fructose-6-phosphate → CDP + D-fructose-1,6-bisphosphate  (cytosol)

60. CTP:Sedoheptulose 7-phosphate 1-phosphotransferase, EC 2.7.1.11
   CTP + Sedoheptulose7-phosphate → CDP + Sedoheptulose 1,7-bisphosphate  (cytosol)

61. CTP:N-acylneuraminate cytidylyltransferase, EC 2.7.7.43
   CTP + N-Acylneuraminate → PPi + CMP-N-acylneuraminate  (cytosol)

62. CDP-diacylglycerol synthetase (n-C12:0), EC 2.7.7.41
   CTP + 1,2-didodecanoyl-sn-glycerol 3-phosphate ⇌ PPi + CDP-1,2-didodecanoylglycerol  (cytosol)

63. Phosphatidylglycerol synthase (n-C12:0), EC 2.7.8.5
   Glycerol-3-phosphate + CDP-1,2-didodecanoylglycerol ⇌ CMP + Phosphatidylglycerophosphate didodecanoyl  (cytosol)

64. Phosphatidylserine syntase (n-C12:0), EC 2.7.8.8
   L-Serine + CDP-1,2-didodecanoylglycerol → CMP + H+ + phosphatidylserine didodecanoyl  (cytosol)

65. CDP-diacylglycerol synthetase (n-C14:0), EC 2.7.7.41
   CTP + 1,2-ditetradecanoyl-sn-glycerol 3-phosphate ⇌ PPi + CDP-1,2-ditetradecanoylglycerol  (cytosol)

66. Phosphatidylglycerol synthase (n-C14:0), EC 2.7.8.5
   Glycerol-3-phosphate + CDP-1,2-ditetradecanoylglycerol ⇌ CMP + Phosphatidylglycerophosphate ditetradecanoyl  (cytosol)

67. Phosphatidylserine syntase (n-C14:0), EC 2.7.8.8
   L-Serine + CDP-1,2-ditetradecanoylglycerol → CMP + H+ + phosphatidylserine ditetradecanoyl  (cytosol)

68. CDP-diacylglycerol synthetase (n-C14:1), EC 2.7.7.41
   CTP + 1,2-ditetradec-7-enoyl-sn-glycerol 3-phosphate ⇌ PPi + CDP-1,2-ditetradec-7-enoylglycerol  (cytosol)

69. Phosphatidylglycerol synthase (n-C14:1), EC 2.7.8.5
   Glycerol-3-phosphate + CDP-1,2-ditetradec-7-enoylglycerol ⇌ CMP + Phosphatidylglycerophosphate ditetradec-7-enoyl  (cytosol)

70. Phosphatidylserine syntase (n-C14:1), EC 2.7.8.8
   L-Serine + CDP-1,2-ditetradec-7-enoylglycerol → CMP + H+ + phosphatidylserine ditetradec-7-enoyl  (cytosol)

71. CDP-diacylglycerol synthetase (n-C16:0), EC 2.7.7.41
   CTP + 1,2-dihexadecanoyl-sn-glycerol 3-phosphate ⇌ PPi + CDP-1,2-dihexadecanoylglycerol  (cytosol)

72. Phosphatidylglycerol synthase (n-C16:0), EC 2.7.8.5
   Glycerol-3-phosphate + CDP-1,2-dihexadecanoylglycerol → CMP + Phosphatidylglycerophosphate dihexadecanoyl  (cytosol)

73. Phosphatidylserine syntase (n-C16:0), EC 2.7.8.8
   L-Serine + CDP-1,2-dihexadecanoylglycerol → CMP + H+ + phosphatidylserine dihexadecanoyl  (cytosol)

74. CDP-diacylglycerol synthetase (n-C16:1), EC 2.7.7.41
   CTP + 1,2-dihexadec-9-enoyl-sn-glycerol 3-phosphate ⇌ PPi + CDP-1,2-dihexadec-9-enoylglycerol  (cytosol)

75. Phosphatidylglycerol synthase (n-C16:1), EC 2.7.8.5
   Glycerol-3-phosphate + CDP-1,2-dihexadec-9-enoylglycerol ⇌ CMP + Phosphatidylglycerophosphate dihexadec-9-enoyl  (cytosol)

76. Phosphatidylserine syntase (n-C16:1), EC 2.7.8.8
   L-Serine + CDP-1,2-dihexadec-9-enoylglycerol → CMP + H+ + phosphatidylserine dihexadec-9-enoyl  (cytosol)

77. CDP-diacylglycerol synthetase (n-C18:0), EC 2.7.7.41
   CTP + 1,2-dioctadecanoyl-sn-glycerol 3-phosphate ⇌ PPi + CDP-1,2-dioctadecanoylglycerol  (cytosol)

78. Phosphatidylglycerol synthase (n-C18:0), EC 2.7.8.5
   Glycerol-3-phosphate + CDP-1,2-dioctadecanoylglycerol ⇌ CMP + Phosphatidylglycerophosphate dioctadecanoyl  (cytosol)

79. Phosphatidylserine syntase (n-C18:0), EC 2.7.8.8
   L-Serine + CDP-1,2-dioctadecanoylglycerol → CMP + H+ + phosphatidylserine dioctadecanoyl  (cytosol)

80. CDP-diacylglycerol synthetase (n-C18:1), EC 2.7.7.41
   CTP + 1,2-dioctadec-11-enoyl-sn-glycerol 3-phosphate ⇌ PPi + CDP-1,2-dioctadec-11-enoylglycerol  (cytosol)

81. Phosphatidylglycerol synthase (n-C18:1), EC 2.7.8.5
   Glycerol-3-phosphate + CDP-1,2-dioctadec-11-enoylglycerol ⇌ CMP + Phosphatidylglycerophosphate dioctadec-11-enoyl  (cytosol)

82. Phosphatidylserine syntase (n-C18:1), EC 2.7.8.8
   L-Serine + CDP-1,2-dioctadec-11-enoylglycerol → CMP + H+ + phosphatidylserine dioctadec-11-enoyl  (cytosol)

83. ribonucleoside-triphosphate reductase (CTP) (flavodoxin)
   CTP + flavodoxin (reduced) ⇌ H2O + dCTP + flavodoxin (oxidized)  (cytosol)

84. flavodoxin reductase (NADPH), EC 1.18.1.2
   NADPH + H+ + flavodoxin (oxidized) ⇌ NADP + flavodoxin (reduced)  (cytosol)

85. ribonucleoside-triphosphate reductase (ATP) (flavodoxin)
   ATP + flavodoxin (reduced) ⇌ H2O + dATP + flavodoxin (oxidized)  (cytosol)

86. rxn90003, EC 2.7.2.3
   H+ + dATP + 3-Phosphoglycerate ⇌ dADP + 1,3-Bisphospho-D-glycerate  (cytosol)

87. rxn90002, EC 2.7.2.3
   H+ + 3-Phosphoglycerate + dGTP ⇌ 1,3-Bisphospho-D-glycerate + dGDP  (cytosol)

88. phosphopantothenate-cysteine ligase, EC 6.3.2.5
   CTP + L-Cysteine + 4-phosphopantothenate → Phosphate + H+ + CDP + (R)-4'-Phosphopantothenoyl-L-cysteine  (cytosol)

89. isoheptadecanoyl-phosphatidate cytidylyltransferase, EC 2.7.7.41
   CTP + 1,2-diisoheptadecanoyl-sn-glycerol 3-phosphate ⇌ PPi + CDP-1,2-diisoheptadecanoylglycerol  (cytosol)

90. isoheptadecanoyl-CDPdiacylglycerol-serine O-phosphatidyltransferase, EC 2.7.8.8
   L-Serine + CDP-1,2-diisoheptadecanoylglycerol → CMP + H+ + Diisoheptadecanoylphosphatidylserine  (cytosol)

91. isoheptadecanoyl-CDPdiacylglycerol:sn-glycerol-3-phosphate 3-phosphatidyltransferase, EC 2.7.8.5
   Glycerol-3-phosphate + CDP-1,2-diisoheptadecanoylglycerol → CMP + Diisoheptadecanoylphosphatidylglycerophosphate  (cytosol)

92. anteisoheptadecanoyl-phosphatidate cytidylyltransferase, EC 2.7.7.41
   CTP + 1,2-dianteisoheptadecanoyl-sn-glycerol 3-phosphate ⇌ PPi + CDP-1,2-dianteisoheptadecanoylglycerol  (cytosol)

93. anteisoheptadecanoyl-CDPdiacylglycerol-serine O-phosphatidyltransferase, EC 2.7.8.8
   L-Serine + CDP-1,2-dianteisoheptadecanoylglycerol → CMP + H+ + Dianteisoheptadecanoylphosphatidylserine  (cytosol)

94. anteisoheptadecanoyl-CDPdiacylglycerol:sn-glycerol-3-phosphate 3-phosphatidyltransferase, EC 2.7.8.5
   Glycerol-3-phosphate + CDP-1,2-dianteisoheptadecanoylglycerol → CMP + Dianteisoheptadecanoylphosphatidylglycerophosphate  (cytosol)

95. isotetradecanoyl-phosphatidate cytidylyltransferase, EC 2.7.7.41
   CTP + 1,2-diisotetradecanoyl-sn-glycerol 3-phosphate ⇌ PPi + CDP-1,2-diisotetradecanoylglycerol  (cytosol)

96. isotetradecanoyl-CDPdiacylglycerol-serine O-phosphatidyltransferase, EC 2.7.8.8
   L-Serine + CDP-1,2-diisotetradecanoylglycerol → CMP + H+ + Diisotetradecanoylphosphatidylserine  (cytosol)

97. isotetradecanoyl-CDPdiacylglycerol:sn-glycerol-3-phosphate 3-phosphatidyltransferase, EC 2.7.8.5
   Glycerol-3-phosphate + CDP-1,2-diisotetradecanoylglycerol → CMP + Diisotetradecanoylphosphatidylglycerophosphate  (cytosol)

98. isopentadecanoyl-phosphatidate cytidylyltransferase, EC 2.7.7.41
   CTP + 1,2-diisopentadecanoyl-sn-glycerol 3-phosphate ⇌ PPi + CDP-1,2-diisopentadecanoylglycerol  (cytosol)

99. isopentadecanoyl-CDPdiacylglycerol-serine O-phosphatidyltransferase, EC 2.7.8.8
   L-Serine + CDP-1,2-diisopentadecanoylglycerol → CMP + H+ + Diisopentadecanoylphosphatidylserine  (cytosol)

100. isopentadecanoyl-CDPdiacylglycerol:sn-glycerol-3-phosphate 3-phosphatidyltransferase, EC 2.7.8.5
   Glycerol-3-phosphate + CDP-1,2-diisopentadecanoylglycerol → CMP + Diisopentadecanoylphosphatidylglycerophosphate  (cytosol)

101. anteisopentadecanoyl-phosphatidate cytidylyltransferase, EC 2.7.7.41
   CTP + 1,2-dianteisopentadecanoyl-sn-glycerol 3-phosphate ⇌ PPi + CDP-1,2-dianteisopentadecanoylglycerol  (cytosol)

102. anteisopentadecanoyl-CDPdiacylglycerol-serine O-phosphatidyltransferase, EC 2.7.8.8
   L-Serine + CDP-1,2-dianteisopentadecanoylglycerol → CMP + H+ + Dianteisopentadecanoylphosphatidylserine  (cytosol)

103. anteisopentadecanoyl-CDPdiacylglycerol:sn-glycerol-3-phosphate 3-phosphatidyltransferase, EC 2.7.8.5
   Glycerol-3-phosphate + CDP-1,2-dianteisopentadecanoylglycerol → CMP + Dianteisopentadecanoylphosphatidylglycerophosphate  (cytosol)

104. isohexadecanoyl-phosphatidate cytidylyltransferase, EC 2.7.7.41
   CTP + 1,2-diisohexadecanoyl-sn-glycerol 3-phosphate ⇌ PPi + CDP-1,2-diisohexadecanoylglycerol  (cytosol)

105. isohexadecanoyl-CDPdiacylglycerol-serine O-phosphatidyltransferase, EC 2.7.8.8
   L-Serine + CDP-1,2-diisohexadecanoylglycerol → CMP + H+ + Diisohexadecanoylphosphatidylserine  (cytosol)

106. isohexadecanoyl-CDPdiacylglycerol:sn-glycerol-3-phosphate 3-phosphatidyltransferase, EC 2.7.8.5
   Glycerol-3-phosphate + CDP-1,2-diisohexadecanoylglycerol → CMP + Diisohexadecanoylphosphatidylglycerophosphate  (cytosol)

107. (S)-2-Aceto-2-hydroxybutanoate pyruvate-lyase (carboxylating), EC 2.2.1.6
   2-Oxobutyrate + 2-Hydroxyethyl-ThPP → TPP + 2-Aceto-2-hydroxybutanoate  (cytosol)

108. D-xylulose-5-phosphate:thiamin diphosphate, EC 2.2.1.1, 2.2.1.3
   TPP + D-Xylulose5-phosphate ⇌ Glyceraldehyde3-phosphate + 2-(1,2-Dihydroxyethyl)-TPP  (cytosol)

109. D-Sedoheptulose-7-phosphate:thiamin diphosphate, EC 2.2.1.1
   TPP + Sedoheptulose7-phosphate ⇌ ribose-5-phosphate + 2-(1,2-Dihydroxyethyl)-TPP  (cytosol)

110. Acetamide amidohydrolase, EC 3.5.1.4
   H2O + Acetamide → NH3 + Acetate  (cytosol)

111. Acetate:citrate-(pro-3S)-lyase(thiol-form) ligase (AMP-forming), EC 6.2.1.22
   ATP + Acetate + H+ + Citrate (pro-3S)-lyase (thiol form) ⇌ PPi + AMP + Citrate (pro-3S)-lyase (acetyl form)  (cytosol)

112. Acetyl-CoA:glycine C-acetyltransferase, EC 2.3.1.29
   CoA + 2-Amino-acetoacetate → Acetyl-CoA + Glycine  (cytosol)

113. Glycodeoxycholate amidohydrolase, EC 3.5.1.24
   H2O + Glycodeoxycholate ⇌ Glycine + Deoxycholate  (cytosol)

114. thiazole phosphate synthesis (xylulose 5-phosphate), yeast-specific
   Glycine + H+ + L-Cysteine + D-Xylulose5-phosphate + O-Acetyl-L-homoserine → 3 H2O + CO2 + NH3 + Pyruvate + Acetate + GABA + 4-Methyl-5--2-phosphoethyl-thiazole  (cytosol)

115. Taurodeoxycholate amidohydrolase, EC 3.5.1.24
   H2O + Taurodeoxycholate ⇌ Taurine + Deoxycholate  (cytosol)

116. D-Mannitol-1-phosphate:NAD+ 5-oxidoreductase, EC 1.1.1.17
   NAD + D-mannitol-1-phosphate ⇌ NADH + H+ + D-fructose-6-phosphate  (cytosol)

117. Pyrophosphate:D-fructose-6-phosphate 1-phosphotransferase, EC 2.7.1.90
   PPi + D-fructose-6-phosphate → Phosphate + H+ + D-fructose-1,6-bisphosphate  (cytosol)

118. D-Glucose-6-phosphate ketol-isomerase, EC 5.3.1.9
   D-glucose-6-phosphate ⇌ D-fructose-6-phosphate  (cytosol)

119. ATP:D-fructose 6-phosphotransferase, EC 2.7.1.1, 2.7.1.4
   ATP + D-Fructose → ADP + D-fructose-6-phosphate  (cytosol)

120. trans-1,2-dihydrobenzene-1,2-diol:NADP+ oxidoreductase, EC 1.3.1.20
   NADP + trans-1,2-Dihydrobenzene-1,2-diol → NADPH + H+ + Catechol  (cytosol)

121. Glycerophosphodiester glycerophosphohydrolase, EC 3.1.4.46
   H2O + Glycerophosphodiester → Alcohol + Glycerol-3-phosphate  (cytosol)

122. thiol-containing-reductant:hydroperoxide oxidoreductase, EC 1.11.1.15
   H2O + Alcohol + R-S-S-R → 2 RSH + ROOH  (cytosol)

123. thiol-containing-reductant:hydroperoxide oxidoreductase, EC 1.11.1.15
   2 RSH + ROOH ⇌ H2O + ROH + R-S-S-R  (cytosol)

124. G3POA_BS, EC 2.3.1.15
   Glycerol-3-phosphate + 0.1 Palmitoyl-CoA + 0.03 strcoa + 0.03 Myristoyl-CoA + 0.07 fa11coa + 0.17 fa12coa + 0.01 fa1coa + 0.2 fa3coa + 0.34 fa4coa + 0.05 fa6coa ⇌ CoA + 0.01 1ag3p_BS  (cytosol)

125. glycerol-3-phosphate O-acyltransferase, EC 2.3.1.15
   Glycerol-3-phosphate + 0.1 Palmitoyl-CoA + 0.03 strcoa + 0.03 Myristoyl-CoA + 0.07 Iso-C17:0 CoA + 0.17 Anteiso-C17:0 CoA + 0.01 Iso-C14:0 CoA + 0.2 Iso-C15:0 CoA + 0.34 Anteiso-C15:0 CoA + 0.05 Iso-C16:0 CoA ⇌ CoA + 0.01 1ag3p_BS  (cytosol)

126. glycerol-3-phosphate acyltransferase (C12:0), EC 2.3.1.15
   Glycerol-3-phosphate + Dodecanoyl-ACP → ACP + 1-dodecanoyl-sn-glycerol 3-phosphate  (cytosol)

127. tetradecanoyl-ACP:[acyl-carrier-protein] transferase, EC 2.3.1.1
   CoA + Myristoyl-ACP ⇌ Myristoyl-CoA + ACP  (cytosol)

128. myristoyl-glycerol-3-phosphate O-acyltransferase, EC 2.3.1.15
   Glycerol-3-phosphate + Myristoyl-CoA → CoA + 1-tetradecanoyl-sn-glycerol 3-phosphate  (cytosol)

129. 1-tetradecanoyl-sn-glycerol 3-phosphate O-acyltransferase (n-C14:0), EC 2.3.1.51
   Myristoyl-ACP + 1-tetradecanoyl-sn-glycerol 3-phosphate → ACP + 1,2-ditetradecanoyl-sn-glycerol 3-phosphate  (cytosol)

130. acyl-[acyl-carrier-protein] synthetase (n-C14:0), EC 6.2.1.20
   ATP + H+ + Myristic acid + ACP ⇌ PPi + AMP + Myristoyl-ACP  (cytosol)

131. glycerol-3-phosphate acyltransferase (C14:0), EC 2.3.1.15
   Glycerol-3-phosphate + Myristoyl-ACP → ACP + 1-tetradecanoyl-sn-glycerol 3-phosphate  (cytosol)

132. acyl-[acyl-carrier-protein] synthetase  (n-C14:1), EC 6.2.1.20
   ATP + H+ + ACP + tetradecenoate ⇌ PPi + AMP + Tetradecenoyl-ACP  (cytosol)

133. 1-tetradec-7-enoyl-sn-glycerol 3-phosphate O-acyltransferase (n-C14:1), EC 2.3.1.51
   Tetradecenoyl-ACP + 1-tetradec-7-enoyl-sn-glycerol 3-phosphate ⇌ ACP + 1,2-ditetradec-7-enoyl-sn-glycerol 3-phosphate  (cytosol)

134. acyl-[acyl-carrier-protein] synthetase  (n-C16:0), EC 6.2.1.20
   ATP + H+ + Palmitate + ACP ⇌ PPi + AMP + Palmitoyl-ACP  (cytosol)

135. 1-hexadecanoyl-sn-glycerol 3-phosphate O-acyltransferase (n-C16:0), EC 2.3.1.51
   Palmitoyl-ACP + 1-hexadecanoyl-sn-glycerol 3-phosphate → ACP + 1,2-dihexadecanoyl-sn-glycerol 3-phosphate  (cytosol)

136. acyl-[acyl-carrier-protein] synthetase  (n-C16:1), EC 6.2.1.20
   ATP + H+ + ACP + hexadecenoate ⇌ PPi + AMP + Hexadecenoyl-ACP  (cytosol)

137. 1-hexadec-7-enoyl-sn-glycerol 3-phosphate O-acyltransferase (n-C16:1), EC 2.3.1.51
   Hexadecenoyl-ACP + 1-hexadec-9-enoyl-sn-glycerol 3-phosphate → ACP + 1,2-dihexadec-9-enoyl-sn-glycerol 3-phosphate  (cytosol)

138. acyl-[acyl-carrier-protein] synthetase  (n-C18:1), EC 6.2.1.20
   ATP + H+ + ACP + octadecenoate → PPi + AMP + Octadecenoyl-ACP  (cytosol)

139. 1-octadec-7-enoyl-sn-glycerol 3-phosphate O-acyltransferase (n-C18:1), EC 2.3.1.51
   Octadecenoyl-ACP + 1-octadec-11-enoyl-sn-glycerol 3-phosphate ⇌ ACP + 1,2-dioctadec-11-enoyl-sn-glycerol 3-phosphate  (cytosol)

140. acyl-[acyl-carrier-protein] synthetase  (n-C12:0), EC 6.2.1.20
   ATP + H+ + ddca + ACP ⇌ PPi + AMP + Dodecanoyl-ACP  (cytosol)

141. 1-tetradecanoyl-sn-glycerol 3-phosphate O-acyltransferase (n-C12:0), EC 2.3.1.51
   Dodecanoyl-ACP + 1-dodecanoyl-sn-glycerol 3-phosphate → ACP + 1,2-didodecanoyl-sn-glycerol 3-phosphate  (cytosol)

142. acyl-[acyl-carrier-protein] synthetase  (n-C8:0), EC 6.2.1.20
   ATP + H+ + octanoate + ACP ⇌ PPi + AMP + Octanoyl-ACP  (cytosol)

143. glycerol-3-phosphate acyltransferase (C14:1), EC 2.3.1.15
   Glycerol-3-phosphate + Tetradecenoyl-ACP ⇌ ACP + 1-tetradec-7-enoyl-sn-glycerol 3-phosphate  (cytosol)

144. glycerol-3-phosphate acyltransferase (C18:1), EC 2.3.1.15
   Glycerol-3-phosphate + Octadecenoyl-ACP ⇌ ACP + 1-octadec-11-enoyl-sn-glycerol 3-phosphate  (cytosol)

145. Lysophospholipase L1 (2-acylglycerophosphotidate, n-C18:1) (periplasm), EC 3.1.1.5
   H2O + 1-octadec-11-enoyl-sn-glycerol 3-phosphate → H+ + Glycerol-3-phosphate + octadecenoate  (cytosol)

146. glycerol-3-phosphate acyltransferase (C16:0), EC 2.3.1.15
   Glycerol-3-phosphate + Palmitoyl-ACP → ACP + 1-hexadecanoyl-sn-glycerol 3-phosphate  (cytosol)

147. Lysophospholipase L1 (2-acylglycerophosphotidate, n-C16:0) (periplasm), EC 3.1.1.5
   H2O + 1-hexadecanoyl-sn-glycerol 3-phosphate → H+ + Glycerol-3-phosphate + Palmitate  (cytosol)

148. glycerol-3-phosphate acyltransferase (C16:1), EC 2.3.1.15
   Glycerol-3-phosphate + Hexadecenoyl-ACP → ACP + 1-hexadec-9-enoyl-sn-glycerol 3-phosphate  (cytosol)

149. Lysophospholipase L1 (2-acylglycerophosphotidate, n-C16:1) (periplasm), EC 3.1.1.5
   H2O + 1-hexadec-9-enoyl-sn-glycerol 3-phosphate → H+ + Glycerol-3-phosphate + hexadecenoate  (cytosol)

150. glycerol-3-phosphate acyltransferase (C18:0), EC 2.3.1.15
   Glycerol-3-phosphate + Octadecanoyl-ACP → ACP + 1-octadecanoyl-sn-glycerol 3-phosphate  (cytosol)

151. 1-octadecanoyl-sn-glycerol 3-phosphate O-acyltransferase (n-C18:0), EC 2.3.1.51
   Octadecanoyl-ACP + 1-octadecanoyl-sn-glycerol 3-phosphate → ACP + 1,2-dioctadecanoyl-sn-glycerol 3-phosphate  (cytosol)

152. Lysophospholipase L1 (2-acylglycerophosphotidate, n-C18:0) (periplasm), EC 3.1.1.5
   H2O + 1-octadecanoyl-sn-glycerol 3-phosphate → H+ + Glycerol-3-phosphate + ocdca  (cytosol)

153. palmitoyl-glycerol-3-phosphate O-acyltransferase, EC 2.3.1.15
   Glycerol-3-phosphate + Palmitoyl-CoA → CoA + 1-hexadecanoyl-sn-glycerol 3-phosphate  (cytosol)

154. palmitoyl-1-acylglycerol-3-phosphate O-acyltransferase, EC 2.3.1.51
   Palmitoyl-CoA + 1-hexadecanoyl-sn-glycerol 3-phosphate → CoA + 1,2-dihexadecanoyl-sn-glycerol 3-phosphate  (cytosol)

155. isoheptadecanoyl-glycerol-3-phosphate O-acyltransferase, EC 2.3.1.15
   Glycerol-3-phosphate + fa11coa → CoA + 1-isoheptadecanoyl-sn-glycerol 3-phosphate  (cytosol)

156. isoheptadecanoyl-1-acylglycerol-3-phosphate O-acyltransferase, EC 2.3.1.51
   fa11coa + 1-isoheptadecanoyl-sn-glycerol 3-phosphate → CoA + 1,2-diisoheptadecanoyl-sn-glycerol 3-phosphate  (cytosol)